Pathway: Lipopolysaccharide biosynthesis - Agarivorans sp. B2Z047
KEGG pathway agq00540
Organism: Agarivorans sp. B2Z047 (Prokaryotes > Bacteria > other Gammaproteobacteria > Agarivorans)
The steps and any description are KEGG's general ones. This genome's genes are matched to them by orthology.
Class: Metabolism > Glycan biosynthesis and metabolism

KDO2-lipid A biosynthesis, Raetz pathway, LpxL-LpxM type (module M00060, complete in this genome)
1. UDP-N-acetyl-alpha-D-glucosamine => UDP-3-O-(3-hydroxytetradecanoyl)-N-acetylglucosamine. (3R)-3-Hydroxytetradecanoyl-[acyl-carrier protein] + UDP-N-acetyl-alpha-D-glucosamine <=> Acyl-carrier protein + UDP-3-O-(3-hydroxytetradecanoyl)-N-acetylglucosamine (R04567, EC 2.3.1.129). Catalysed by UDP-N-acetylglucosamine acyltransferase: lpxA (LQZ07_09870).
2. UDP-3-O-(3-hydroxytetradecanoyl)-N-acetylglucosamine => UDP-3-O-(3-hydroxytetradecanoyl)-D-glucosamine. UDP-3-O-(3-hydroxytetradecanoyl)-N-acetylglucosamine + H2O <=> UDP-3-O-(3-hydroxytetradecanoyl)-D-glucosamine + Acetate (R04587, EC 3.5.1.108). Catalysed by UDP-3-O-[3-hydroxymyristoyl] N-acetylglucosamine deacetylase: lpxC (LQZ07_05120).
3. UDP-3-O-(3-hydroxytetradecanoyl)-D-glucosamine => UDP-2,3-bis(3-hydroxytetradecanoyl)glucosamine. UDP-3-O-(3-hydroxytetradecanoyl)-D-glucosamine + (3R)-3-Hydroxytetradecanoyl-[acyl-carrier protein] <=> UDP-2,3-bis(3-hydroxytetradecanoyl)glucosamine + Acyl-carrier protein (R04550, EC 2.3.1.191). Catalysed by UDP-3-O-[3-hydroxymyristoyl] glucosamine N-acyltransferase: lpxD (LQZ07_09860).
4. UDP-2,3-bis(3-hydroxytetradecanoyl)glucosamine => Lipid X. UDP-2,3-bis(3-hydroxytetradecanoyl)glucosamine + H2O <=> UMP + Lipid X (R04549, EC 3.6.1.54). Catalysed by UDP-2,3-diacylglucosamine hydrolase: LQZ07_10050.
5. UDP-2,3-bis(3-hydroxytetradecanoyl)glucosamine + Lipid X => Lipid A disaccharide. UDP-2,3-bis(3-hydroxytetradecanoyl)glucosamine + Lipid X <=> UDP + Lipid A disaccharide (R04606, EC 2.4.1.182). Catalysed by lipid-A-disaccharide synthase: lpxB (LQZ07_09875).
6. Lipid A disaccharide => 2,3,2'3'-Tetrakis(3-hydroxytetradecanoyl)-D-glucosaminyl-1,6-beta-D-glucosamine 1,4'-bisphosphate. ATP + Lipid A disaccharide <=> ADP + 2,3,2'3'-Tetrakis(3-hydroxytetradecanoyl)-D-glucosaminyl-1,6-beta-D-glucosamine 1,4'-bisphosphate (R04657, EC 2.7.1.130). Catalysed by tetraacyldisaccharide 4'-kinase: lpxK (LQZ07_15030).
7. 2,3,2'3'-Tetrakis(3-hydroxytetradecanoyl)-D-glucosaminyl-1,6-beta-D-glucosamine 1,4'-bisphosphate => 3-Deoxy-D-manno-octulosonyl-lipid IV(A). 2,3,2'3'-Tetrakis(3-hydroxytetradecanoyl)-D-glucosaminyl-1,6-beta-D-glucosamine 1,4'-bisphosphate + CMP-3-deoxy-D-manno-octulosonate <=> 3-Deoxy-D-manno-octulosonyl-lipid IV(A) + CMP (R04658, EC 2.4.99.12). Catalysed by 3-deoxy-D-manno-octulosonic-acid transferase: waaA (LQZ07_23715).
8. 3-Deoxy-D-manno-octulosonyl-lipid IV(A) => KDO2-lipid IVA. 3-Deoxy-D-manno-octulosonyl-lipid IV(A) + CMP-3-deoxy-D-manno-octulosonate <=> KDO2-lipid IVA + CMP (R05074, EC 2.4.99.13). Catalysed by 3-deoxy-D-manno-octulosonic-acid transferase: waaA.
9. KDO2-lipid IVA => Lauroyl-KDO2-lipid IV(A). Dodecanoyl-[acyl-carrier protein] + KDO2-lipid IVA <=> Lauroyl-KDO2-lipid IV(A) + Acyl-carrier protein (R05146, EC 2.3.1.241). Catalysed by Kdo2-lipid IVA lauroyltransferase/acyltransferase: lpxL (LQZ07_20775).
10. Lauroyl-KDO2-lipid IV(A) => KDO2-lipid A. Tetradecanoyl-[acp] + Lauroyl-KDO2-lipid IV(A) <=> KDO2-lipid A + Acyl-carrier protein (R05075, EC 2.3.1.243). Catalysed by lauroyl-Kdo2-lipid IVA myristoyltransferase: lpxM (LQZ07_11530).

Further reactions
Undecaprenyl phosphate alpha-L-Ara4N + 2,3,2'3'-Tetrakis(3-hydroxytetradecanoyl)-D-glucosaminyl-1,6-beta-D-glucosamine 1,4'-bisphosphate => Lipid IIA. Undecaprenyl phosphate alpha-L-Ara4N + 2,3,2'3'-Tetrakis(3-hydroxytetradecanoyl)-D-glucosaminyl-1,6-beta-D-glucosamine 1,4'-bisphosphate <=> Lipid IIA + di-trans,poly-cis-Undecaprenyl phosphate (R09773, EC 2.4.2.43). Catalysed by 4-amino-4-deoxy-L-arabinose transferase: arnT (LQZ07_01145).
Undecaprenyl phosphate alpha-L-Ara4N + Lipid IVB => Lipid IIB. Undecaprenyl phosphate alpha-L-Ara4N + Lipid IVB <=> Lipid IIB + di-trans,poly-cis-Undecaprenyl phosphate (R12207, EC 2.4.2.43). Catalysed by 4-amino-4-deoxy-L-arabinose transferase: arnT.
3-Deoxy-D-manno-octulosonyl-lipid IV(A) => 4-O-Phospho-alpha-Kdo-(2->6)-lipid IVA. 3-Deoxy-D-manno-octulosonyl-lipid IV(A) + ATP <=> 4-O-Phospho-alpha-Kdo-(2->6)-lipid IVA + ADP (R09767, EC 2.7.1.166). Catalysed by 3-deoxy-D-manno-octulosonic acid kinase: LQZ07_23720.
(9Z)-Hexadec-9-enoyl-KDO2-lipid IV(A) => Palmitoleoyl-myristoyl-KDO2-lipid A. Tetradecanoyl-[acp] + (9Z)-Hexadec-9-enoyl-KDO2-lipid IV(A) <=> Palmitoleoyl-myristoyl-KDO2-lipid A + Acyl-carrier protein (R12197, EC 2.3.1.243). Catalysed by lauroyl-Kdo2-lipid IVA myristoyltransferase: lpxM.
Undecaprenyl phosphate alpha-L-Ara4N + KDO2-lipid A => alpha-Kdo-(2->4)-alpha-Kdo-(2->6)-[4-P-L-Ara4N]-lipid A. KDO2-lipid A + Undecaprenyl phosphate alpha-L-Ara4N <=> alpha-Kdo-(2->4)-alpha-Kdo-(2->6)-[4-P-L-Ara4N]-lipid A + di-trans,poly-cis-Undecaprenyl phosphate (R09781, EC 2.4.2.43). Catalysed by 4-amino-4-deoxy-L-arabinose transferase: arnT.
D-Arabinose 5-phosphate => 3-Deoxy-D-manno-octulosonate 8-phosphate. 3-Deoxy-D-manno-octulosonate 8-phosphate + Orthophosphate <=> Phosphoenolpyruvate + D-Arabinose 5-phosphate + H2O (R03254, EC 2.5.1.55). Catalysed by 2-dehydro-3-deoxyphosphooctonate aldolase (KDO 8-P synthase): kdsA (LQZ07_16135), kdsA (LQZ07_16955).
3-Deoxy-D-manno-octulosonate 8-phosphate => 3-Deoxy-D-manno-octulosonate. 3-Deoxy-D-manno-octulosonate 8-phosphate + H2O <=> 3-Deoxy-D-manno-octulosonate + Orthophosphate (R03350, EC 3.1.3.45). Catalysed by 3-deoxy-D-manno-octulosonate 8-phosphate phosphatase (KDO 8-P phosphatase): kdsC (LQZ07_04910).
3-Deoxy-D-manno-octulosonate => CMP-3-deoxy-D-manno-octulosonate. CTP + 3-Deoxy-D-manno-octulosonate <=> Diphosphate + CMP-3-deoxy-D-manno-octulosonate (R03351, EC 2.7.7.38). Catalysed by 3-deoxy-manno-octulosonate cytidylyltransferase (CMP-KDO synthetase): kdsB (LQZ07_15020), kdsB (LQZ07_16130).
Sedoheptulose 7-phosphate <=> D-glycero-beta-D-manno-Heptose 7-phosphate (R05645, EC 5.3.1.28). Catalysed by D-sedoheptulose 7-phosphate isomerase: lpcA (LQZ07_08170).
D-glycero-beta-D-manno-Heptose 7-phosphate => D-glycero-beta-D-manno-Heptose 1,7-bisphosphate. ATP + D-glycero-beta-D-manno-Heptose 7-phosphate <=> ADP + D-glycero-beta-D-manno-Heptose 1,7-bisphosphate (R05646, EC 2.7.1.167). Catalysed by D-beta-D-heptose 7-phosphate kinase / D-beta-D-heptose 1-phosphate adenosyltransferase: hldE (LQZ07_20770).
D-glycero-beta-D-manno-Heptose 1,7-bisphosphate => D-glycero-beta-D-manno-Heptose 1-phosphate. D-glycero-beta-D-manno-Heptose 1,7-bisphosphate + H2O <=> D-glycero-beta-D-manno-Heptose 1-phosphate + Orthophosphate (R05647, EC 3.1.3.82). Catalysed by D-glycero-D-manno-heptose 1,7-bisphosphate phosphatase: gmhB (LQZ07_09940).
D-glycero-beta-D-manno-Heptose 1-phosphate => ADP-D-glycero-beta-D-manno-heptose. ATP + D-glycero-beta-D-manno-Heptose 1-phosphate <=> Diphosphate + ADP-D-glycero-beta-D-manno-heptose (R05644, EC 2.7.7.70). Catalysed by D-beta-D-heptose 7-phosphate kinase / D-beta-D-heptose 1-phosphate adenosyltransferase: hldE.
ADP-D-glycero-beta-D-manno-heptose <=> ADP-L-glycero-beta-D-manno-heptose (R05176, EC 5.1.3.20). Catalysed by ADP-L-glycero-D-manno-heptose 6-epimerase: rfaD (LQZ07_23690).
Sedoheptulose 7-phosphate <=> D-glycero-alpha-D-manno-Heptose 7-phosphate (R09769, EC 5.3.1.28). Catalysed by D-sedoheptulose 7-phosphate isomerase: lpcA.
D-glycero-alpha-D-manno-Heptose 1,7-bisphosphate => D-glycero-alpha-D-manno-Heptose 1-phosphate. D-glycero-alpha-D-manno-Heptose 1,7-bisphosphate + H2O <=> D-glycero-alpha-D-manno-Heptose 1-phosphate + Orthophosphate (R09771, EC 3.1.3.83). Catalysed by D-glycero-D-manno-heptose 1,7-bisphosphate phosphatase: gmhB.
Octadecanoyl-[acyl-carrier protein] + H. pylori KDO2-lipid IVA <=> Stearoyl-KDO2-lipid IVA + Acyl-carrier protein (R12193, EC 2.3.1.-). Catalysed by Kdo2-lipid IVA lauroyltransferase/acyltransferase: lpxL.
D-Arabinose 5-phosphate <=> D-Ribulose 5-phosphate (R01530, EC 5.3.1.13). Catalysed by arabinose-5-phosphate isomerase: LQZ07_04915, LQZ07_16125.
3-Deoxy-D-manno-octulosonyl-lipid IV(A) + CMP-3-deoxy-D-manno-octulosonate <=> Di[3-deoxy-D-manno-octulosonyl]-lipid IV(A) + CMP (R06285, EC 2.4.99.13). Catalysed by 3-deoxy-D-manno-octulosonic-acid transferase: waaA.

Other genes on the map
waaF (LQZ07_23695): lipopolysaccharide heptosyltransferase II [K02843; EC 2.4.99.24]

Modules complete in this genome
KDO2-lipid A biosynthesis, Raetz pathway, LpxL-LpxM type (M00060)
